modelKMX_Inulinase (edkerk/pcSecYeastSpecies): Reactions with no subsystem (part 98 of 106)
Organism: an organism or community that the file does not name
17131 reactions and 738 genes.

16647. KLMA_50146 folding into c
   KLMA 50146 peptide → KLMA 50146 folding  (cytoplasm)

16648. KLMA_50146 Misfolding
   KLMA 50146 folding → KLMA 50146 misfolding  (cytoplasm)

16649. KLMA_50146 Misfolding
   KLMA 50146 misfolding → KLMA 50146 subunit  (cytoplasm)

16650. r_KLMA_50146_subunit_degradation
   358 ATP + 358 H2O + KLMA 50146 subunit → 358 H+ + 358 ADP + 358 phosphate + 17 L-glycine + 26 L-serine + 27 L-glutamate + 12 L-glutamine + 21 L-aspartate + 14 L-alanine + 7 L-asparagine + 11 L-arginine + 14 L-threonine + 9 L-cysteine + 4 L-tryptophan + 4 L-methionine + 24 L-leucine + 7 L-valine + 14 L-isoleucine + 19 L-lysine + 13 L-proline + 6 L-histidine + 14 L-phenylalanine + 14 L-tyrosine  (cytoplasm)

16651. KLMA_50157 folding into c
   KLMA 50157 peptide → KLMA 50157 folding  (cytoplasm)

16652. KLMA_50157 Misfolding
   KLMA 50157 folding → KLMA 50157 misfolding  (cytoplasm)

16653. KLMA_50157 Misfolding
   KLMA 50157 misfolding → KLMA 50157 subunit  (cytoplasm)

16654. r_KLMA_50157_subunit_degradation
   319 ATP + 319 H2O + KLMA 50157 subunit → 319 H+ + 319 ADP + 319 phosphate + 15 L-glycine + 17 L-serine + 17 L-glutamate + 9 L-glutamine + 15 L-aspartate + 21 L-alanine + 7 L-asparagine + 11 L-arginine + 16 L-threonine + 5 L-cysteine + L-tryptophan + 4 L-methionine + 18 L-leucine + 15 L-valine + 17 L-isoleucine + 19 L-lysine + 12 L-proline + 3 L-histidine + 12 L-phenylalanine + 13 L-tyrosine  (cytoplasm)

16655. KLMA_50170 folding into c
   KLMA 50170 peptide → KLMA 50170 folding  (cytoplasm)

16656. KLMA_50170 Misfolding
   KLMA 50170 folding → KLMA 50170 misfolding  (cytoplasm)

16657. KLMA_50170 Misfolding
   KLMA 50170 misfolding → KLMA 50170 subunit  (cytoplasm)

16658. r_KLMA_50170_subunit_degradation
   331 ATP + 331 H2O + KLMA 50170 subunit → 331 H+ + 331 ADP + 331 phosphate + 13 L-glycine + 17 L-serine + 17 L-glutamate + 11 L-glutamine + 12 L-aspartate + 15 L-alanine + 13 L-asparagine + 16 L-arginine + 16 L-threonine + L-cysteine + 2 L-tryptophan + 4 L-methionine + 25 L-leucine + 24 L-valine + 14 L-isoleucine + 33 L-lysine + 5 L-proline + 5 L-histidine + 10 L-phenylalanine + 3 L-tyrosine  (cytoplasm)

16659. KLMA_50194 signal peptide recognition
   KLMA 50194 peptide → KLMA 50194 translocate 1  (cytoplasm)

16660. KLMA_50194 signal peptide recognition
   KLMA 50194 translocate 1 → KLMA 50194 translocate 2  (cytoplasm)

16661. Biding of KLMA_50194-SRPC-SRC to the translocator SEC61C SRCPC and SRC dissociation
   2 H2O + 2 GTP + KLMA 50194 translocate 2 → H+ + 2 phosphate + 2 GDP + KLMA 50194 translocate 3  (cytoplasm)

16662. Biding of KLMA_50194-SRPC-SRC to the translocator SEC61C alternative SRCPC and SRC dissociation
   2 H2O + 2 GTP + KLMA 50194 translocate 2 → H+ + 2 phosphate + 2 GDP + KLMA 50194 translocate 3  (cytoplasm)

16663. KLMA_50200 folding into c
   KLMA 50200 peptide → KLMA 50200 folding  (cytoplasm)

16664. KLMA_50200 Misfolding
   KLMA 50200 folding → KLMA 50200 misfolding  (cytoplasm)

16665. KLMA_50200 Misfolding
   KLMA 50200 misfolding → KLMA 50200 subunit  (cytoplasm)

16666. r_KLMA_50200_subunit_degradation
   404 ATP + 404 H2O + KLMA 50200 subunit → 404 H+ + 404 ADP + 404 phosphate + 21 L-glycine + 20 L-serine + 25 L-glutamate + 7 L-glutamine + 19 L-aspartate + 38 L-alanine + 14 L-asparagine + 10 L-arginine + 11 L-threonine + L-cysteine + L-tryptophan + 7 L-methionine + 22 L-leucine + 36 L-valine + 18 L-isoleucine + 20 L-lysine + 14 L-proline + 3 L-histidine + 14 L-phenylalanine + 11 L-tyrosine  (cytoplasm)

16667. KLMA_50210 folding into c
   KLMA 50210 peptide → KLMA 50210 folding  (cytoplasm)

16668. KLMA_50210 Misfolding
   KLMA 50210 folding → KLMA 50210 misfolding  (cytoplasm)

16669. KLMA_50210 Misfolding
   KLMA 50210 misfolding → KLMA 50210 subunit  (cytoplasm)

16670. r_KLMA_50210_subunit_degradation
   140 ATP + 140 H2O + KLMA 50210 subunit → 140 H+ + 140 ADP + 140 phosphate + 5 L-glycine + 10 L-serine + 5 L-glutamate + 4 L-glutamine + 4 L-aspartate + 16 L-alanine + L-asparagine + 6 L-arginine + 2 L-threonine + L-tryptophan + 4 L-methionine + 7 L-leucine + 8 L-valine + 4 L-isoleucine + 19 L-lysine + 4 L-proline + 4 L-histidine + 2 L-phenylalanine + 3 L-tyrosine  (cytoplasm)

16671. KLMA_50245 folding into c
   KLMA 50245 peptide → KLMA 50245 folding  (cytoplasm)

16672. KLMA_50245 Misfolding
   KLMA 50245 folding → KLMA 50245 misfolding  (cytoplasm)

16673. KLMA_50245 Misfolding
   KLMA 50245 misfolding → KLMA 50245 subunit  (cytoplasm)

16674. r_KLMA_50245_subunit_degradation
   471 ATP + 471 H2O + KLMA 50245 subunit → 471 H+ + 471 ADP + 471 phosphate + 26 L-glycine + 33 L-serine + 12 L-glutamate + 16 L-glutamine + 10 L-aspartate + 41 L-alanine + 18 L-asparagine + 25 L-arginine + 21 L-threonine + L-cysteine + 5 L-tryptophan + 5 L-methionine + 27 L-leucine + 36 L-valine + 16 L-isoleucine + 32 L-lysine + 17 L-proline + 8 L-histidine + 9 L-phenylalanine + 6 L-tyrosine  (cytoplasm)

16675. KLMA_50262 folding into c
   KLMA 50262 peptide → KLMA 50262 folding  (cytoplasm)

16676. KLMA_50262 Misfolding
   KLMA 50262 folding → KLMA 50262 misfolding  (cytoplasm)

16677. KLMA_50262 Misfolding
   KLMA 50262 misfolding → KLMA 50262 subunit  (cytoplasm)

16678. r_KLMA_50262_subunit_degradation
   169 ATP + 169 H2O + KLMA 50262 subunit → 169 H+ + 169 ADP + 169 phosphate + 10 L-glycine + 8 L-serine + 6 L-glutamate + 5 L-glutamine + 5 L-aspartate + 8 L-alanine + 7 L-asparagine + 8 L-arginine + 6 L-threonine + L-cysteine + L-tryptophan + 4 L-methionine + 10 L-leucine + 12 L-valine + 12 L-isoleucine + 11 L-lysine + 3 L-proline + 5 L-histidine + 5 L-phenylalanine + 4 L-tyrosine  (cytoplasm)

16679. KLMA_50264 folding into c
   KLMA 50264 peptide → KLMA 50264 folding  (cytoplasm)

16680. KLMA_50264 Misfolding
   KLMA 50264 folding → KLMA 50264 misfolding  (cytoplasm)

16681. KLMA_50264 Misfolding
   KLMA 50264 misfolding → KLMA 50264 subunit  (cytoplasm)

16682. r_KLMA_50264_subunit_degradation
   174 ATP + 174 H2O + KLMA 50264 subunit → 174 H+ + 174 ADP + 174 phosphate + 15 L-glycine + 9 L-serine + 4 L-glutamate + 3 L-glutamine + 8 L-aspartate + 18 L-alanine + 3 L-asparagine + 15 L-arginine + 10 L-threonine + L-cysteine + 4 L-methionine + 6 L-leucine + 11 L-valine + 7 L-isoleucine + 9 L-lysine + 5 L-proline + 2 L-histidine + 4 L-phenylalanine + L-tyrosine  (cytoplasm)

16683. KLMA_50288 folding into c
   KLMA 50288 peptide → KLMA 50288 folding  (cytoplasm)

16684. KLMA_50288 Misfolding
   KLMA 50288 folding → KLMA 50288 misfolding  (cytoplasm)

16685. KLMA_50288 Misfolding
   KLMA 50288 misfolding → KLMA 50288 subunit  (cytoplasm)

16686. r_KLMA_50288_subunit_degradation
   137 ATP + 137 H2O + KLMA 50288 subunit → 137 H+ + 137 ADP + 137 phosphate + 5 L-glycine + 5 L-serine + 8 L-glutamate + 8 L-glutamine + 4 L-aspartate + 4 L-alanine + 4 L-asparagine + 3 L-arginine + 6 L-threonine + L-tryptophan + 2 L-methionine + 11 L-leucine + 7 L-valine + 4 L-isoleucine + 12 L-lysine + 5 L-proline + 3 L-histidine + 4 L-phenylalanine + 11 L-tyrosine  (cytoplasm)

16687. KLMA_50418 folding into c
   KLMA 50418 peptide → KLMA 50418 folding  (cytoplasm)

16688. KLMA_50418 Misfolding
   KLMA 50418 folding → KLMA 50418 misfolding  (cytoplasm)

16689. KLMA_50418 Misfolding
   KLMA 50418 misfolding → KLMA 50418 subunit  (cytoplasm)

16690. r_KLMA_50418_subunit_degradation
   530 ATP + 530 H2O + KLMA 50418 subunit → 530 H+ + 530 ADP + 530 phosphate + 18 L-glycine + 29 L-serine + 41 L-glutamate + 14 L-glutamine + 24 L-aspartate + 31 L-alanine + 15 L-asparagine + 18 L-arginine + 27 L-threonine + 2 L-cysteine + 3 L-tryptophan + 8 L-methionine + 48 L-leucine + 20 L-valine + 21 L-isoleucine + 32 L-lysine + 11 L-proline + 8 L-histidine + 15 L-phenylalanine + 24 L-tyrosine  (cytoplasm)

16691. KLMA_50466 folding into c
   KLMA 50466 peptide → KLMA 50466 folding  (cytoplasm)

16692. KLMA_50466 Misfolding
   KLMA 50466 folding → KLMA 50466 misfolding  (cytoplasm)

16693. KLMA_50466 Misfolding
   KLMA 50466 misfolding → KLMA 50466 subunit  (cytoplasm)

16694. r_KLMA_50466_subunit_degradation
   559 ATP + 559 H2O + KLMA 50466 subunit → 559 H+ + 559 ADP + 559 phosphate + 39 L-glycine + 34 L-serine + 35 L-glutamate + 12 L-glutamine + 28 L-aspartate + 25 L-alanine + 30 L-asparagine + 3 L-arginine + 20 L-threonine + 10 L-cysteine + 8 L-tryptophan + 15 L-methionine + 36 L-leucine + 43 L-valine + 24 L-isoleucine + 19 L-lysine + 16 L-proline + 11 L-histidine + 18 L-phenylalanine + 5 L-tyrosine  (cytoplasm)

16695. KLMA_50473 folding into c
   KLMA 50473 peptide → KLMA 50473 folding  (cytoplasm)

16696. KLMA_50473 Misfolding
   KLMA 50473 folding → KLMA 50473 misfolding  (cytoplasm)

16697. KLMA_50473 Misfolding
   KLMA 50473 misfolding → KLMA 50473 subunit  (cytoplasm)

16698. r_KLMA_50473_subunit_degradation
   330 ATP + 330 H2O + KLMA 50473 subunit → 330 H+ + 330 ADP + 330 phosphate + 35 L-glycine + 14 L-serine + 8 L-glutamate + 8 L-glutamine + 9 L-aspartate + 24 L-alanine + 12 L-asparagine + 25 L-arginine + 10 L-threonine + L-tryptophan + 3 L-methionine + 16 L-leucine + 19 L-valine + 18 L-isoleucine + 20 L-lysine + 11 L-proline + 10 L-histidine + 5 L-phenylalanine + 7 L-tyrosine  (cytoplasm)

16699. KLMA_50474 folding into c
   KLMA 50474 peptide → KLMA 50474 folding  (cytoplasm)

16700. KLMA_50474 Misfolding
   KLMA 50474 folding → KLMA 50474 misfolding  (cytoplasm)

16701. KLMA_50474 Misfolding
   KLMA 50474 misfolding → KLMA 50474 subunit  (cytoplasm)

16702. r_KLMA_50474_subunit_degradation
   87 ATP + 87 H2O + KLMA 50474 subunit → 87 H+ + 87 ADP + 87 phosphate + 3 L-glycine + 2 L-serine + 3 L-glutamate + L-glutamine + L-aspartate + 11 L-alanine + 4 L-asparagine + 4 L-arginine + 4 L-threonine + 3 L-methionine + 3 L-leucine + L-valine + L-isoleucine + 15 L-lysine + 2 L-proline + 5 L-histidine + 3 L-phenylalanine + 2 L-tyrosine  (cytoplasm)

16703. KLMA_50616 folding into c
   KLMA 50616 peptide → KLMA 50616 folding  (cytoplasm)

16704. KLMA_50616 Misfolding
   KLMA 50616 folding → KLMA 50616 misfolding  (cytoplasm)

16705. KLMA_50616 Misfolding
   KLMA 50616 misfolding → KLMA 50616 subunit  (cytoplasm)

16706. r_KLMA_50616_subunit_degradation
   986 ATP + 986 H2O + KLMA 50616 subunit → 986 H+ + 986 ADP + 986 phosphate + 42 L-glycine + 66 L-serine + 73 L-glutamate + 32 L-glutamine + 61 L-aspartate + 23 L-alanine + 55 L-asparagine + 37 L-arginine + 42 L-threonine + 6 L-cysteine + 2 L-tryptophan + 17 L-methionine + 57 L-leucine + 32 L-valine + 44 L-isoleucine + 75 L-lysine + 26 L-proline + 16 L-histidine + 28 L-phenylalanine + 26 L-tyrosine  (cytoplasm)

16707. KLMA_50618 folding into c
   KLMA 50618 peptide → KLMA 50618 folding  (cytoplasm)

16708. KLMA_50618 Misfolding
   KLMA 50618 folding → KLMA 50618 misfolding  (cytoplasm)

16709. KLMA_50618 Misfolding
   KLMA 50618 misfolding → KLMA 50618 subunit  (cytoplasm)

16710. r_KLMA_50618_subunit_degradation
   798 ATP + 798 H2O + KLMA 50618 subunit → 798 H+ + 798 ADP + 798 phosphate + 17 L-glycine + 58 L-serine + 59 L-glutamate + 19 L-glutamine + 59 L-aspartate + 36 L-alanine + 48 L-asparagine + 28 L-arginine + 31 L-threonine + 7 L-cysteine + 5 L-tryptophan + 15 L-methionine + 44 L-leucine + 17 L-valine + 29 L-isoleucine + 76 L-lysine + 6 L-proline + 10 L-histidine + 25 L-phenylalanine + 26 L-tyrosine  (cytoplasm)

16711. KLMA_60008 folding into c
   KLMA 60008 peptide → KLMA 60008 folding  (cytoplasm)

16712. KLMA_60008 Misfolding
   KLMA 60008 folding → KLMA 60008 misfolding  (cytoplasm)

16713. KLMA_60008 Misfolding
   KLMA 60008 misfolding → KLMA 60008 subunit  (cytoplasm)

16714. r_KLMA_60008_subunit_degradation
   1176 ATP + 1176 H2O + KLMA 60008 subunit → 1176 H+ + 1176 ADP + 1176 phosphate + 33 L-glycine + 66 L-serine + 67 L-glutamate + 26 L-glutamine + 55 L-aspartate + 33 L-alanine + 62 L-asparagine + 50 L-arginine + 45 L-threonine + 6 L-cysteine + 7 L-tryptophan + 30 L-methionine + 110 L-leucine + 36 L-valine + 68 L-isoleucine + 59 L-lysine + 29 L-proline + 20 L-histidine + 64 L-phenylalanine + 40 L-tyrosine  (cytoplasm)

16715. KLMA_60025 folding into c
   KLMA 60025 peptide → KLMA 60025 folding  (cytoplasm)

16716. KLMA_60025 Misfolding
   KLMA 60025 folding → KLMA 60025 misfolding  (cytoplasm)

16717. KLMA_60025 Misfolding
   KLMA 60025 misfolding → KLMA 60025 subunit  (cytoplasm)

16718. r_KLMA_60025_subunit_degradation
   209 ATP + 209 H2O + KLMA 60025 subunit → 209 H+ + 209 ADP + 209 phosphate + 12 L-glycine + 15 L-serine + 11 L-glutamate + 13 L-glutamine + 5 L-aspartate + 9 L-alanine + 6 L-asparagine + 11 L-arginine + 9 L-threonine + 5 L-methionine + 19 L-leucine + 7 L-valine + 7 L-isoleucine + 21 L-lysine + 5 L-proline + 3 L-histidine + L-phenylalanine + 3 L-tyrosine  (cytoplasm)

16719. KLMA_60069 folding into c
   KLMA 60069 peptide → KLMA 60069 folding  (cytoplasm)

16720. KLMA_60069 Misfolding
   KLMA 60069 folding → KLMA 60069 misfolding  (cytoplasm)

16721. KLMA_60069 Misfolding
   KLMA 60069 misfolding → KLMA 60069 subunit  (cytoplasm)

16722. r_KLMA_60069_subunit_degradation
   330 ATP + 330 H2O + KLMA 60069 subunit → 330 H+ + 330 ADP + 330 phosphate + 12 L-glycine + 14 L-serine + 26 L-glutamate + 12 L-glutamine + 12 L-aspartate + 32 L-alanine + 10 L-asparagine + 15 L-arginine + 15 L-threonine + L-cysteine + 5 L-tryptophan + 3 L-methionine + 18 L-leucine + 20 L-valine + 17 L-isoleucine + 8 L-lysine + 16 L-proline + 4 L-histidine + 5 L-phenylalanine + 10 L-tyrosine  (cytoplasm)

16723. KLMA_60146 folding into c
   KLMA 60146 peptide → KLMA 60146 folding  (cytoplasm)

16724. KLMA_60146 Misfolding
   KLMA 60146 folding → KLMA 60146 misfolding  (cytoplasm)

16725. KLMA_60146 Misfolding
   KLMA 60146 misfolding → KLMA 60146 subunit  (cytoplasm)

16726. r_KLMA_60146_subunit_degradation
   462 ATP + 462 H2O + KLMA 60146 subunit → 462 H+ + 462 ADP + 462 phosphate + 17 L-glycine + 24 L-serine + 31 L-glutamate + 16 L-glutamine + 16 L-aspartate + 22 L-alanine + 15 L-asparagine + 17 L-arginine + 13 L-threonine + 9 L-cysteine + 4 L-tryptophan + 12 L-methionine + 24 L-leucine + 19 L-valine + 26 L-isoleucine + 33 L-lysine + 17 L-proline + 12 L-histidine + 16 L-phenylalanine + 14 L-tyrosine  (cytoplasm)

16727. KLMA_60235 folding into c
   KLMA 60235 peptide → KLMA 60235 folding  (cytoplasm)

16728. KLMA_60235 Misfolding
   KLMA 60235 folding → KLMA 60235 misfolding  (cytoplasm)

16729. KLMA_60235 Misfolding
   KLMA 60235 misfolding → KLMA 60235 subunit  (cytoplasm)

16730. r_KLMA_60235_subunit_degradation
   707 ATP + 707 H2O + KLMA 60235 subunit → 707 H+ + 707 ADP + 707 phosphate + 74 L-glycine + 29 L-serine + 32 L-glutamate + 24 L-glutamine + 34 L-aspartate + 34 L-alanine + 21 L-asparagine + 49 L-arginine + 28 L-threonine + 5 L-cysteine + 7 L-tryptophan + 14 L-methionine + 33 L-leucine + 30 L-valine + 36 L-isoleucine + 24 L-lysine + 25 L-proline + 10 L-histidine + 19 L-phenylalanine + 17 L-tyrosine  (cytoplasm)

16731. KLMA_60313 folding into c
   KLMA 60313 peptide → KLMA 60313 folding  (cytoplasm)

16732. KLMA_60313 Misfolding
   KLMA 60313 folding → KLMA 60313 misfolding  (cytoplasm)

16733. KLMA_60313 Misfolding
   KLMA 60313 misfolding → KLMA 60313 subunit  (cytoplasm)

16734. r_KLMA_60313_subunit_degradation
   152 ATP + 152 H2O + KLMA 60313 subunit → 152 H+ + 152 ADP + 152 phosphate + 4 L-glycine + 5 L-serine + 10 L-glutamate + 6 L-glutamine + 3 L-aspartate + 7 L-alanine + 5 L-asparagine + 6 L-arginine + 10 L-threonine + L-tryptophan + 3 L-methionine + 6 L-leucine + 11 L-valine + 14 L-isoleucine + 15 L-lysine + 5 L-proline + 4 L-histidine + L-phenylalanine + 2 L-tyrosine  (cytoplasm)

16735. KLMA_60407 folding into c
   KLMA 60407 peptide → KLMA 60407 folding  (cytoplasm)

16736. KLMA_60407 Misfolding
   KLMA 60407 folding → KLMA 60407 misfolding  (cytoplasm)

16737. KLMA_60407 Misfolding
   KLMA 60407 misfolding → KLMA 60407 subunit  (cytoplasm)

16738. r_KLMA_60407_subunit_degradation
   344 ATP + 344 H2O + KLMA 60407 subunit → 344 H+ + 344 ADP + 344 phosphate + 18 L-glycine + 18 L-serine + 15 L-glutamate + 8 L-glutamine + 18 L-aspartate + 20 L-alanine + 21 L-asparagine + 10 L-arginine + 12 L-threonine + 3 L-tryptophan + 7 L-methionine + 27 L-leucine + 16 L-valine + 19 L-isoleucine + 17 L-lysine + 10 L-proline + 5 L-histidine + 7 L-phenylalanine + 15 L-tyrosine  (cytoplasm)

16739. KLMA_60411 folding into c
   KLMA 60411 peptide → KLMA 60411 folding  (cytoplasm)

16740. KLMA_60411 Misfolding
   KLMA 60411 folding → KLMA 60411 misfolding  (cytoplasm)

16741. KLMA_60411 Misfolding
   KLMA 60411 misfolding → KLMA 60411 subunit  (cytoplasm)

16742. r_KLMA_60411_subunit_degradation
   344 ATP + 344 H2O + KLMA 60411 subunit → 344 H+ + 344 ADP + 344 phosphate + 9 L-glycine + 24 L-serine + 27 L-glutamate + 9 L-glutamine + 14 L-aspartate + 16 L-alanine + 12 L-asparagine + 4 L-arginine + 11 L-threonine + 2 L-cysteine + 2 L-tryptophan + 6 L-methionine + 38 L-leucine + 14 L-valine + 15 L-isoleucine + 24 L-lysine + 7 L-proline + 3 L-histidine + 15 L-phenylalanine + 14 L-tyrosine  (cytoplasm)

16743. KLMA_60430 folding into c
   KLMA 60430 peptide → KLMA 60430 folding  (cytoplasm)

16744. KLMA_60430 Misfolding
   KLMA 60430 folding → KLMA 60430 misfolding  (cytoplasm)

16745. KLMA_60430 Misfolding
   KLMA 60430 misfolding → KLMA 60430 subunit  (cytoplasm)

16746. r_KLMA_60430_subunit_degradation
   659 ATP + 659 H2O + KLMA 60430 subunit → 659 H+ + 659 ADP + 659 phosphate + 12 L-glycine + 45 L-serine + 31 L-glutamate + 23 L-glutamine + 41 L-aspartate + 23 L-alanine + 25 L-asparagine + 21 L-arginine + 28 L-threonine + 4 L-cysteine + 2 L-tryptophan + 12 L-methionine + 68 L-leucine + 32 L-valine + 28 L-isoleucine + 39 L-lysine + 15 L-proline + 16 L-histidine + 17 L-phenylalanine + 26 L-tyrosine  (cytoplasm)

16747. KLMA_60438 folding into c
   KLMA 60438 peptide → KLMA 60438 folding  (cytoplasm)

16748. KLMA_60438 Misfolding
   KLMA 60438 folding → KLMA 60438 misfolding  (cytoplasm)

16749. KLMA_60438 Misfolding
   KLMA 60438 misfolding → KLMA 60438 subunit  (cytoplasm)

16750. r_KLMA_60438_subunit_degradation
   295 ATP + 295 H2O + KLMA 60438 subunit → 295 H+ + 295 ADP + 295 phosphate + 10 L-glycine + 10 L-serine + 21 L-glutamate + 11 L-glutamine + 10 L-aspartate + 25 L-alanine + 13 L-asparagine + 16 L-arginine + 13 L-threonine + L-cysteine + L-tryptophan + 5 L-methionine + 14 L-leucine + 21 L-valine + 20 L-isoleucine + 16 L-lysine + 8 L-proline + 3 L-histidine + 6 L-phenylalanine + 4 L-tyrosine  (cytoplasm)

16751. KLMA_60491 folding into c
   KLMA 60491 peptide → KLMA 60491 folding  (cytoplasm)

16752. KLMA_60491 Misfolding
   KLMA 60491 folding → KLMA 60491 misfolding  (cytoplasm)

16753. KLMA_60491 Misfolding
   KLMA 60491 misfolding → KLMA 60491 subunit  (cytoplasm)

16754. r_KLMA_60491_subunit_degradation
   135 ATP + 135 H2O + KLMA 60491 subunit → 135 H+ + 135 ADP + 135 phosphate + 9 L-glycine + 8 L-serine + 11 L-glutamate + 10 L-aspartate + 27 L-alanine + 2 L-asparagine + 3 L-threonine + L-tryptophan + 3 L-methionine + 9 L-leucine + 6 L-valine + 3 L-isoleucine + 5 L-lysine + 2 L-proline + L-histidine + 4 L-phenylalanine + L-tyrosine  (cytoplasm)

16755. KLMA_60504 folding into c
   KLMA 60504 peptide → KLMA 60504 folding  (cytoplasm)

16756. KLMA_60504 Misfolding
   KLMA 60504 folding → KLMA 60504 misfolding  (cytoplasm)

16757. KLMA_60504 Misfolding
   KLMA 60504 misfolding → KLMA 60504 subunit  (cytoplasm)

16758. r_KLMA_60504_subunit_degradation
   156 ATP + 156 H2O + KLMA 60504 subunit → 156 H+ + 156 ADP + 156 phosphate + 2 L-glycine + 5 L-serine + 9 L-glutamate + 11 L-glutamine + L-aspartate + 12 L-alanine + 4 L-asparagine + 12 L-arginine + 6 L-threonine + 2 L-methionine + 13 L-leucine + 7 L-valine + 6 L-isoleucine + 21 L-lysine + 4 L-proline + 2 L-phenylalanine + 4 L-tyrosine  (cytoplasm)

16759. KLMA_60532 folding into c
   KLMA 60532 peptide → KLMA 60532 folding  (cytoplasm)

16760. KLMA_60532 Misfolding
   KLMA 60532 folding → KLMA 60532 misfolding  (cytoplasm)

16761. KLMA_60532 Misfolding
   KLMA 60532 misfolding → KLMA 60532 subunit  (cytoplasm)

16762. r_KLMA_60532_subunit_degradation
   258 ATP + 258 H2O + KLMA 60532 subunit → 258 H+ + 258 ADP + 258 phosphate + 14 L-glycine + 12 L-serine + 11 L-glutamate + 2 L-glutamine + 4 L-aspartate + 22 L-alanine + 5 L-asparagine + 16 L-arginine + 6 L-threonine + L-tryptophan + 3 L-methionine + 19 L-leucine + 21 L-valine + 5 L-isoleucine + 28 L-lysine + 8 L-proline + 5 L-histidine + 8 L-phenylalanine + 10 L-tyrosine  (cytoplasm)

16763. KLMA_60540 folding into c
   KLMA 60540 peptide → KLMA 60540 folding  (cytoplasm)

16764. KLMA_60540 Misfolding
   KLMA 60540 folding → KLMA 60540 misfolding  (cytoplasm)

16765. KLMA_60540 Misfolding
   KLMA 60540 misfolding → KLMA 60540 subunit  (cytoplasm)

16766. r_KLMA_60540_subunit_degradation
   248 ATP + 248 H2O + KLMA 60540 subunit → 248 H+ + 248 ADP + 248 phosphate + 12 L-glycine + 9 L-serine + 12 L-glutamate + 8 L-glutamine + 10 L-aspartate + 6 L-alanine + 12 L-asparagine + 12 L-arginine + 13 L-threonine + L-cysteine + 2 L-methionine + 10 L-leucine + 27 L-valine + 18 L-isoleucine + 20 L-lysine + 4 L-proline + 4 L-histidine + 6 L-phenylalanine + 6 L-tyrosine  (cytoplasm)

16767. KLMA_70037 folding into c
   KLMA 70037 peptide → KLMA 70037 folding  (cytoplasm)

16768. KLMA_70037 Misfolding
   KLMA 70037 folding → KLMA 70037 misfolding  (cytoplasm)

16769. KLMA_70037 Misfolding
   KLMA 70037 misfolding → KLMA 70037 subunit  (cytoplasm)

16770. r_KLMA_70037_subunit_degradation
   286 ATP + 286 H2O + KLMA 70037 subunit → 286 H+ + 286 ADP + 286 phosphate + 13 L-glycine + 11 L-serine + 13 L-glutamate + 7 L-glutamine + 10 L-aspartate + 19 L-alanine + 9 L-asparagine + 22 L-arginine + 8 L-threonine + 3 L-cysteine + 2 L-tryptophan + 6 L-methionine + 15 L-leucine + 12 L-valine + 13 L-isoleucine + 24 L-lysine + 10 L-proline + 5 L-histidine + 10 L-phenylalanine + 9 L-tyrosine  (cytoplasm)

16771. KLMA_70068 signal peptide recognition
   KLMA 70068 peptide → KLMA 70068 translocate 1  (cytoplasm)

16772. KLMA_70068 signal peptide recognition
   KLMA 70068 translocate 1 → KLMA 70068 translocate 2  (cytoplasm)

16773. Biding of KLMA_70068-SRPC-SRC to the translocator SEC61C SRCPC and SRC dissociation
   2 H2O + 2 GTP + KLMA 70068 translocate 2 → H+ + 2 phosphate + 2 GDP + KLMA 70068 translocate 3  (cytoplasm)

16774. Biding of KLMA_70068-SRPC-SRC to the translocator SEC61C alternative SRCPC and SRC dissociation
   2 H2O + 2 GTP + KLMA 70068 translocate 2 → H+ + 2 phosphate + 2 GDP + KLMA 70068 translocate 3  (cytoplasm)

16775. KLMA_70070 folding into c
   KLMA 70070 peptide → KLMA 70070 folding  (cytoplasm)

16776. KLMA_70070 Misfolding
   KLMA 70070 folding → KLMA 70070 misfolding  (cytoplasm)

16777. KLMA_70070 Misfolding
   KLMA 70070 misfolding → KLMA 70070 subunit  (cytoplasm)

16778. r_KLMA_70070_subunit_degradation
   525 ATP + 525 H2O + KLMA 70070 subunit → 525 H+ + 525 ADP + 525 phosphate + 13 L-glycine + 47 L-serine + 31 L-glutamate + 18 L-glutamine + 31 L-aspartate + 21 L-alanine + 21 L-asparagine + 31 L-arginine + 17 L-threonine + 8 L-cysteine + L-tryptophan + 12 L-methionine + 37 L-leucine + 16 L-valine + 20 L-isoleucine + 25 L-lysine + 13 L-proline + 15 L-histidine + 13 L-phenylalanine + 15 L-tyrosine  (cytoplasm)

16779. KLMA_70092 folding into c
   KLMA 70092 peptide → KLMA 70092 folding  (cytoplasm)

16780. KLMA_70092 Misfolding
   KLMA 70092 folding → KLMA 70092 misfolding  (cytoplasm)

16781. KLMA_70092 Misfolding
   KLMA 70092 misfolding → KLMA 70092 subunit  (cytoplasm)

16782. r_KLMA_70092_subunit_degradation
   312 ATP + 312 H2O + KLMA 70092 subunit → 312 H+ + 312 ADP + 312 phosphate + 19 L-glycine + 16 L-serine + 16 L-glutamate + 7 L-glutamine + 17 L-aspartate + 19 L-alanine + 15 L-asparagine + 12 L-arginine + 11 L-threonine + 2 L-cysteine + L-tryptophan + 4 L-methionine + 16 L-leucine + 14 L-valine + 15 L-isoleucine + 17 L-lysine + 7 L-proline + 7 L-histidine + 12 L-phenylalanine + 14 L-tyrosine  (cytoplasm)

16783. KLMA_70149 folding into c
   KLMA 70149 peptide → KLMA 70149 folding  (cytoplasm)

16784. KLMA_70149 Misfolding
   KLMA 70149 folding → KLMA 70149 misfolding  (cytoplasm)

16785. KLMA_70149 Misfolding
   KLMA 70149 misfolding → KLMA 70149 subunit  (cytoplasm)

16786. r_KLMA_70149_subunit_degradation
   169 ATP + 169 H2O + KLMA 70149 subunit → 169 H+ + 169 ADP + 169 phosphate + 7 L-glycine + 10 L-serine + 5 L-glutamate + L-glutamine + 4 L-aspartate + 11 L-alanine + 8 L-asparagine + 11 L-arginine + 6 L-threonine + L-tryptophan + 4 L-methionine + 8 L-leucine + 11 L-valine + 8 L-isoleucine + 19 L-lysine + 4 L-proline + 7 L-histidine + 4 L-phenylalanine + 2 L-tyrosine  (cytoplasm)

16787. KLMA_70155 folding into c
   KLMA 70155 peptide → KLMA 70155 folding  (cytoplasm)

16788. KLMA_70155 Misfolding
   KLMA 70155 folding → KLMA 70155 misfolding  (cytoplasm)

16789. KLMA_70155 Misfolding
   KLMA 70155 misfolding → KLMA 70155 subunit  (cytoplasm)

16790. r_KLMA_70155_subunit_degradation
   178 ATP + 178 H2O + KLMA 70155 subunit → 178 H+ + 178 ADP + 178 phosphate + 17 L-glycine + 10 L-serine + 4 L-glutamate + 2 L-glutamine + 5 L-aspartate + 15 L-alanine + 8 L-asparagine + 9 L-arginine + 4 L-threonine + 2 L-cysteine + 2 L-tryptophan + 8 L-methionine + 9 L-leucine + 13 L-valine + 6 L-isoleucine + 12 L-lysine + 7 L-proline + 2 L-phenylalanine + 3 L-tyrosine  (cytoplasm)

16791. KLMA_70190 folding into c
   KLMA 70190 peptide → KLMA 70190 folding  (cytoplasm)

16792. KLMA_70190 Misfolding
   KLMA 70190 folding → KLMA 70190 misfolding  (cytoplasm)

16793. KLMA_70190 Misfolding
   KLMA 70190 misfolding → KLMA 70190 subunit  (cytoplasm)

16794. r_KLMA_70190_subunit_degradation
   162 ATP + 162 H2O + KLMA 70190 subunit → 162 H+ + 162 ADP + 162 phosphate + 7 L-glycine + 8 L-serine + 5 L-glutamate + 6 L-glutamine + 3 L-aspartate + 13 L-alanine + 4 L-asparagine + 13 L-arginine + 8 L-threonine + L-cysteine + 2 L-methionine + 5 L-leucine + 13 L-valine + 5 L-isoleucine + 22 L-lysine + 5 L-proline + L-histidine + 2 L-phenylalanine + 3 L-tyrosine  (cytoplasm)

16795. KLMA_70234 folding into c
   KLMA 70234 peptide → KLMA 70234 folding  (cytoplasm)

16796. KLMA_70234 Misfolding
   KLMA 70234 folding → KLMA 70234 misfolding  (cytoplasm)

16797. KLMA_70234 Misfolding
   KLMA 70234 misfolding → KLMA 70234 subunit  (cytoplasm)

16798. r_KLMA_70234_subunit_degradation
   573 ATP + 573 H2O + KLMA 70234 subunit → 573 H+ + 573 ADP + 573 phosphate + 10 L-glycine + 30 L-serine + 42 L-glutamate + 20 L-glutamine + 28 L-aspartate + 23 L-alanine + 21 L-asparagine + 16 L-arginine + 18 L-threonine + L-cysteine + 5 L-tryptophan + 8 L-methionine + 59 L-leucine + 29 L-valine + 39 L-isoleucine + 47 L-lysine + 8 L-proline + 10 L-histidine + 9 L-phenylalanine + 19 L-tyrosine  (cytoplasm)

16799. KLMA_70297 folding into c
   KLMA 70297 peptide → KLMA 70297 folding  (cytoplasm)

16800. KLMA_70297 Misfolding
   KLMA 70297 folding → KLMA 70297 misfolding  (cytoplasm)

16801. KLMA_70297 Misfolding
   KLMA 70297 misfolding → KLMA 70297 subunit  (cytoplasm)

16802. r_KLMA_70297_subunit_degradation
   188 ATP + 188 H2O + KLMA 70297 subunit → 188 H+ + 188 ADP + 188 phosphate + 16 L-glycine + 10 L-serine + 7 L-glutamate + 2 L-glutamine + 4 L-aspartate + 9 L-alanine + 8 L-asparagine + 12 L-arginine + 4 L-threonine + 2 L-cysteine + 2 L-tryptophan + 2 L-methionine + 12 L-leucine + 13 L-valine + 6 L-isoleucine + 22 L-lysine + 6 L-proline + 2 L-histidine + 6 L-phenylalanine + L-tyrosine  (cytoplasm)

16803. KLMA_70315 folding into c
   KLMA 70315 peptide → KLMA 70315 folding  (cytoplasm)

16804. KLMA_70315 Misfolding
   KLMA 70315 folding → KLMA 70315 misfolding  (cytoplasm)

16805. KLMA_70315 Misfolding
   KLMA 70315 misfolding → KLMA 70315 subunit  (cytoplasm)

16806. r_KLMA_70315_subunit_degradation
   253 ATP + 253 H2O + KLMA 70315 subunit → 253 H+ + 253 ADP + 253 phosphate + 12 L-glycine + 12 L-serine + 11 L-glutamate + 9 L-glutamine + 15 L-aspartate + 13 L-alanine + 3 L-asparagine + 11 L-arginine + 10 L-threonine + L-cysteine + 5 L-methionine + 24 L-leucine + 16 L-valine + 11 L-isoleucine + 15 L-lysine + 6 L-proline + 3 L-histidine + 8 L-phenylalanine + 11 L-tyrosine  (cytoplasm)

16807. KLMA_70322 folding into c
   KLMA 70322 peptide → KLMA 70322 folding  (cytoplasm)

16808. KLMA_70322 Misfolding
   KLMA 70322 folding → KLMA 70322 misfolding  (cytoplasm)

16809. KLMA_70322 Misfolding
   KLMA 70322 misfolding → KLMA 70322 subunit  (cytoplasm)

16810. r_KLMA_70322_subunit_degradation
   330 ATP + 330 H2O + KLMA 70322 subunit → 330 H+ + 330 ADP + 330 phosphate + 15 L-glycine + 19 L-serine + 21 L-glutamate + 16 L-glutamine + 15 L-aspartate + 15 L-alanine + 8 L-asparagine + 16 L-arginine + 15 L-threonine + 5 L-cysteine + L-tryptophan + 2 L-methionine + 20 L-leucine + 23 L-valine + 16 L-isoleucine + 19 L-lysine + 11 L-proline + 3 L-histidine + 6 L-phenylalanine + 9 L-tyrosine  (cytoplasm)

16811. KLMA_70358 folding into c
   KLMA 70358 peptide → KLMA 70358 folding  (cytoplasm)

16812. KLMA_70358 Misfolding
   KLMA 70358 folding → KLMA 70358 misfolding  (cytoplasm)

16813. KLMA_70358 Misfolding
   KLMA 70358 misfolding → KLMA 70358 subunit  (cytoplasm)

16814. r_KLMA_70358_subunit_degradation
   250 ATP + 250 H2O + KLMA 70358 subunit → 250 H+ + 250 ADP + 250 phosphate + 9 L-glycine + 9 L-serine + 13 L-glutamate + 6 L-glutamine + 6 L-aspartate + 27 L-alanine + 7 L-asparagine + 30 L-arginine + 6 L-threonine + 2 L-tryptophan + 5 L-methionine + 15 L-leucine + 11 L-valine + 9 L-isoleucine + 24 L-lysine + 4 L-proline + 6 L-histidine + L-phenylalanine + 4 L-tyrosine  (cytoplasm)

16815. KLMA_70365 folding into c
   KLMA 70365 peptide → KLMA 70365 folding  (cytoplasm)

16816. KLMA_70365 Misfolding
   KLMA 70365 folding → KLMA 70365 misfolding  (cytoplasm)

16817. KLMA_70365 Misfolding
   KLMA 70365 misfolding → KLMA 70365 subunit  (cytoplasm)

16818. r_KLMA_70365_subunit_degradation
   192 ATP + 192 H2O + KLMA 70365 subunit → 192 H+ + 192 ADP + 192 phosphate + 7 L-glycine + 13 L-serine + 4 L-glutamate + 2 L-glutamine + 12 L-aspartate + 10 L-alanine + 6 L-asparagine + 3 L-arginine + 10 L-threonine + 3 L-cysteine + 3 L-tryptophan + 3 L-methionine + 13 L-leucine + 5 L-valine + 12 L-isoleucine + 12 L-lysine + 15 L-proline + 4 L-histidine + 5 L-phenylalanine + 7 L-tyrosine  (cytoplasm)

16819. KLMA_70419 folding into c
   KLMA 70419 peptide → KLMA 70419 folding  (cytoplasm)

16820. KLMA_70419 Misfolding
   KLMA 70419 folding → KLMA 70419 misfolding  (cytoplasm)

16821. KLMA_70419 Misfolding
   KLMA 70419 misfolding → KLMA 70419 subunit  (cytoplasm)

16822. r_KLMA_70419_subunit_degradation
   642 ATP + 642 H2O + KLMA 70419 subunit → 642 H+ + 642 ADP + 642 phosphate + 23 L-glycine + 35 L-serine + 59 L-glutamate + 19 L-glutamine + 54 L-aspartate + 43 L-alanine + 19 L-asparagine + 21 L-arginine + 13 L-threonine + 2 L-tryptophan + 12 L-methionine + 34 L-leucine + 28 L-valine + 18 L-isoleucine + 52 L-lysine + 22 L-proline + 8 L-histidine + 19 L-phenylalanine + 14 L-tyrosine  (cytoplasm)

16823. KLMA_70422 folding into c
   KLMA 70422 peptide → KLMA 70422 folding  (cytoplasm)

16824. KLMA_70422 Misfolding
   KLMA 70422 folding → KLMA 70422 misfolding  (cytoplasm)

16825. KLMA_70422 Misfolding
   KLMA 70422 misfolding → KLMA 70422 subunit  (cytoplasm)

16826. r_KLMA_70422_subunit_degradation
   612 ATP + 612 H2O + KLMA 70422 subunit → 612 H+ + 612 ADP + 612 phosphate + 36 L-glycine + 30 L-serine + 44 L-glutamate + 13 L-glutamine + 30 L-aspartate + 38 L-alanine + 14 L-asparagine + 32 L-arginine + 24 L-threonine + 6 L-cysteine + 3 L-tryptophan + 12 L-methionine + 34 L-leucine + 33 L-valine + 29 L-isoleucine + 38 L-lysine + 29 L-proline + 2 L-histidine + 14 L-phenylalanine + 11 L-tyrosine  (cytoplasm)

16827. KLMA_70440 folding into c
   KLMA 70440 peptide → KLMA 70440 folding  (cytoplasm)

16828. KLMA_70440 Misfolding
   KLMA 70440 folding → KLMA 70440 misfolding  (cytoplasm)

16829. KLMA_70440 Misfolding
   KLMA 70440 misfolding → KLMA 70440 subunit  (cytoplasm)

16830. r_KLMA_70440_subunit_degradation
   404 ATP + 404 H2O + KLMA 70440 subunit → 404 H+ + 404 ADP + 404 phosphate + 19 L-glycine + 19 L-serine + 24 L-glutamate + 18 L-glutamine + 17 L-aspartate + 18 L-alanine + 16 L-asparagine + 15 L-arginine + 15 L-threonine + L-cysteine + 3 L-tryptophan + 22 L-methionine + 26 L-leucine + 30 L-valine + 14 L-isoleucine + 21 L-lysine + 9 L-proline + 10 L-histidine + 8 L-phenylalanine + 7 L-tyrosine  (cytoplasm)

16831. KLMA_80081 folding into c
   KLMA 80081 peptide → KLMA 80081 folding  (cytoplasm)

16832. KLMA_80081 Misfolding
   KLMA 80081 folding → KLMA 80081 misfolding  (cytoplasm)

16833. KLMA_80081 Misfolding
   KLMA 80081 misfolding → KLMA 80081 subunit  (cytoplasm)

16834. r_KLMA_80081_subunit_degradation
   262 ATP + 262 H2O + KLMA 80081 subunit → 262 H+ + 262 ADP + 262 phosphate + 5 L-glycine + 10 L-serine + 27 L-glutamate + 7 L-glutamine + 9 L-aspartate + 18 L-alanine + 9 L-asparagine + 26 L-arginine + 5 L-threonine + 4 L-cysteine + L-tryptophan + 10 L-methionine + 13 L-leucine + 8 L-valine + 6 L-isoleucine + 23 L-lysine + 5 L-proline + 3 L-histidine + 10 L-phenylalanine + 4 L-tyrosine  (cytoplasm)

16835. KLMA_80096 folding into c
   KLMA 80096 peptide → KLMA 80096 folding  (cytoplasm)

16836. KLMA_80096 Misfolding
   KLMA 80096 folding → KLMA 80096 misfolding  (cytoplasm)

16837. KLMA_80096 Misfolding
   KLMA 80096 misfolding → KLMA 80096 subunit  (cytoplasm)

16838. r_KLMA_80096_subunit_degradation
   248 ATP + 248 H2O + KLMA 80096 subunit → 248 H+ + 248 ADP + 248 phosphate + 12 L-glycine + 9 L-serine + 12 L-glutamate + 8 L-glutamine + 10 L-aspartate + 6 L-alanine + 12 L-asparagine + 11 L-arginine + 13 L-threonine + L-cysteine + 2 L-methionine + 10 L-leucine + 27 L-valine + 18 L-isoleucine + 21 L-lysine + 4 L-proline + 4 L-histidine + 6 L-phenylalanine + 6 L-tyrosine  (cytoplasm)

16839. KLMA_80222 folding into c
   KLMA 80222 peptide → KLMA 80222 folding  (cytoplasm)

16840. KLMA_80222 Misfolding
   KLMA 80222 folding → KLMA 80222 misfolding  (cytoplasm)

16841. KLMA_80222 Misfolding
   KLMA 80222 misfolding → KLMA 80222 subunit  (cytoplasm)

16842. r_KLMA_80222_subunit_degradation
   244 ATP + 244 H2O + KLMA 80222 subunit → 244 H+ + 244 ADP + 244 phosphate + 6 L-glycine + 11 L-serine + 13 L-glutamate + 13 L-glutamine + 8 L-aspartate + 14 L-alanine + 6 L-asparagine + 13 L-arginine + 8 L-threonine + 2 L-methionine + 21 L-leucine + 14 L-valine + 15 L-isoleucine + 20 L-lysine + 9 L-proline + 5 L-histidine + 8 L-phenylalanine + 3 L-tyrosine  (cytoplasm)

16843. KLMA_80354 folding into c
   KLMA 80354 peptide → KLMA 80354 folding  (cytoplasm)

16844. KLMA_80354 Misfolding
   KLMA 80354 folding → KLMA 80354 misfolding  (cytoplasm)

16845. KLMA_80354 Misfolding
   KLMA 80354 misfolding → KLMA 80354 subunit  (cytoplasm)

16846. r_KLMA_80354_subunit_degradation
   266 ATP + 266 H2O + KLMA 80354 subunit → 266 H+ + 266 ADP + 266 phosphate + 19 L-glycine + 16 L-serine + 12 L-glutamate + 5 L-glutamine + 14 L-aspartate + 14 L-alanine + 7 L-asparagine + 7 L-arginine + 11 L-threonine + 4 L-cysteine + L-tryptophan + 4 L-methionine + 21 L-leucine + 15 L-valine + 13 L-isoleucine + 14 L-lysine + 7 L-proline + 2 L-histidine + 12 L-phenylalanine + 8 L-tyrosine  (cytoplasm)

16847. KLMA_80365 folding into c
   KLMA 80365 peptide → KLMA 80365 folding  (cytoplasm)

16848. KLMA_80365 Misfolding
   KLMA 80365 folding → KLMA 80365 misfolding  (cytoplasm)

16849. KLMA_80365 Misfolding
   KLMA 80365 misfolding → KLMA 80365 subunit  (cytoplasm)

16850. r_KLMA_80365_subunit_degradation
   275 ATP + 275 H2O + KLMA 80365 subunit → 275 H+ + 275 ADP + 275 phosphate + 17 L-glycine + 13 L-serine + 15 L-glutamate + 7 L-glutamine + 3 L-aspartate + 27 L-alanine + 11 L-asparagine + 23 L-arginine + 18 L-threonine + L-cysteine + 3 L-tryptophan + 3 L-methionine + 10 L-leucine + 8 L-valine + 10 L-isoleucine + 23 L-lysine + 3 L-proline + 5 L-histidine + 7 L-phenylalanine + 6 L-tyrosine  (cytoplasm)

16851. KLMA_80401 folding into c
   KLMA 80401 peptide → KLMA 80401 folding  (cytoplasm)

16852. KLMA_80401 Misfolding
   KLMA 80401 folding → KLMA 80401 misfolding  (cytoplasm)

16853. KLMA_80401 Misfolding
   KLMA 80401 misfolding → KLMA 80401 subunit  (cytoplasm)

16854. r_KLMA_80401_subunit_degradation
   561 ATP + 561 H2O + KLMA 80401 subunit → 561 H+ + 561 ADP + 561 phosphate + 24 L-glycine + 26 L-serine + 34 L-glutamate + 23 L-glutamine + 37 L-aspartate + 38 L-alanine + 21 L-asparagine + 21 L-arginine + 21 L-threonine + L-cysteine + L-tryptophan + 14 L-methionine + 47 L-leucine + 29 L-valine + 23 L-isoleucine + 34 L-lysine + 15 L-proline + 3 L-histidine + 15 L-phenylalanine + 6 L-tyrosine  (cytoplasm)

16855. KLMA_80413 folding into c
   KLMA 80413 peptide → KLMA 80413 folding  (cytoplasm)

16856. KLMA_80413 Misfolding
   KLMA 80413 folding → KLMA 80413 misfolding  (cytoplasm)

16857. KLMA_80413 Misfolding
   KLMA 80413 misfolding → KLMA 80413 subunit  (cytoplasm)

16858. r_KLMA_80413_subunit_degradation
   331 ATP + 331 H2O + KLMA 80413 subunit → 331 H+ + 331 ADP + 331 phosphate + 11 L-glycine + 14 L-serine + 19 L-glutamate + 10 L-glutamine + 4 L-aspartate + 35 L-alanine + 11 L-asparagine + 12 L-arginine + 13 L-threonine + L-cysteine + 2 L-tryptophan + 4 L-methionine + 23 L-leucine + 18 L-valine + 13 L-isoleucine + 37 L-lysine + 15 L-proline + 2 L-histidine + 4 L-phenylalanine + 8 L-tyrosine  (cytoplasm)